One subsystem of Model Exported from COBRA Toolbox (emilpaulitz/PCM), a genome-scale metabolic model of an organism or community that the file does not name: 3 reactions and 2 genes.

1. 5,6-Dihydrouracil:NADP+ oxidoreductase, EC 1.3.1.2
   NADP+ + 5,6-Dihydrouracil <-> NADPH + H+, proton + Uracil  (chloroplast)
   Genes: T459_09904 or lcl_AYRZ02000003.1_prot_PHT87798.1_2677

2. 3-ureidopropanoate amidohydrolase, EC 3.5.1.6
   H2O, water + H+, proton + 3-Ureidopropionate -> CO2, carbon dioxide + Ammonia + beta-Alanine  (chloroplast)
   Genes: unknown gene
   Note: Evidence and GPR from Uniprot or BRENDA

3. 5,6-dihydrouracil amidohydrolase, EC 3.5.2.2
   H2O, water + 5,6-Dihydrouracil <-> 3-Ureidopropionate  (chloroplast)
   Genes: unknown gene
   Note: Evidence and GPR from Uniprot or BRENDA

Genes: T459_09904, lcl_AYRZ02000003.1_prot_PHT87798.1_2677

Subsystem: MetaCyc:uracil degradation I (reductive)